Pseudomonas_fluorescens_SBW25_SEED_model (auz107/DS_Lab): Folate biosynthesis
Organism: Pseudomonas fluorescens
13 reactions and 12 genes.
The model file names no subsystems; reactions are grouped by the subsystem or pathway that their identifiers have in BiGG, VMH, KEGG or MetaCyc, so a group may be only a fragment of its pathway.

1. GTP 7,8-8,9-dihydrolase (rxn00302_c0), EC 3.5.4.16
   H2O + GTP -> Formamidopyrimidine nucleoside triphosphate  (cytosol_0)
   Genes: kb|g.392.peg.4969 or kb|g.392.peg.3104 or kb|g.392.peg.5339

2. Formamidopyrimidine nucleoside triphosphate 7,8-8,9-dihydrolase (rxn03419_c0), EC 3.5.4.16
   Formamidopyrimidine nucleoside triphosphate + H2O <-> 2,5-Diaminopyrimidine nucleoside triphosphate + Formate + H+  (cytosol_0)
   Genes: kb|g.392.peg.4969 or kb|g.392.peg.3104 or kb|g.392.peg.5339

3. GTP 7,8-8,9-dihydrolase (rxn03421_c0), EC 6.-.-.-
   2,5-Diaminopyrimidine nucleoside triphosphate <-> 2,5-Diamino-6-(5'-triphosphoryl-3',4'-trihydroxy-2'-oxopentyl)- amino-4-oxopyrimidine  (cytosol_0)
   Genes: kb|g.392.peg.4969 or kb|g.392.peg.3104 or kb|g.392.peg.5339

4. 2-Amino-4-hydroxy-6-(erythro-1,2,3-trihydroxypropyl) (rxn03174_c0), EC 3.5.4.16
   2,5-Diamino-6-(5'-triphosphoryl-3',4'-trihydroxy-2'-oxopentyl)- amino-4-oxopyrimidine -> 7,8-Dihydroneopterin 3'-triphosphate + H2O  (cytosol_0)
   Genes: kb|g.392.peg.4969 or kb|g.392.peg.3104 or kb|g.392.peg.5339

5. 2-Amino-4-hydroxy-6-(erythro-1,2,3-trihydroxypropyl) (rxn03167_c0), EC 3.1.3.1
   3 H2O + 7,8-Dihydroneopterin 3'-triphosphate -> 3 H+ + 3 Phosphate + Dihydroneopterin  (cytosol_0)
   Genes: unknown gene

6. 2-Amino-4-hydroxy-6-(D-erythro-1,2,3-trihydroxypropyl)-7,8- (rxn02504_c0), EC 4.1.2.25
   Dihydroneopterin <-> 6-hydroxymethyl dihydropterin + Glycolaldehyde  (cytosol_0)
   Genes: kb|g.392.peg.5362

7. 2-Amino-4-hydroxy-6-hydroxymethyl-7,8-dihydropteridine:4- (rxn02200_c0), EC 2.5.1.15
   6-hydroxymethyl dihydropterin + ABEE <-> H2O + Dihydropteroate  (cytosol_0)
   Genes: kb|g.392.peg.4944

8. 7,8-dihydropteroate:L-glutamate ligase (ADP-forming) (rxn01603_c0), EC 6.3.2.17
   L-Glutamate + ATP + Dihydropteroate -> Dihydrofolate + ADP + H+ + Phosphate  (cytosol_0)
   Genes: kb|g.392.peg.3981 and kb|g.392.peg.3981

9. ATP:2-amino-4-hydroxy-6-hydroxymethyl-7,8-dihydropteridine (rxn02503_c0), EC 2.7.6.3
   ATP + 6-hydroxymethyl dihydropterin <-> AMP + 2-Amino-4-hydroxy-6-hydroxymethyl-7-8-dihydropteridinediphosphate  (cytosol_0)
   Genes: kb|g.392.peg.5841 or kb|g.392.peg.4492

10. 2-Amino-4-hydroxy-6-hydroxymethyl-7,8-dihydropteridine- (rxn02201_c0), EC 2.5.1.15
   ABEE + 2-Amino-4-hydroxy-6-hydroxymethyl-7-8-dihydropteridinediphosphate -> PPi + Dihydropteroate  (cytosol_0)
   Genes: kb|g.392.peg.4944

11. chorismate:L-glutamine aminotransferase (rxn01257_c0), EC 2.6.1.85
   Chorismate + L-Glutamine <-> L-Glutamate + ADC  (cytosol_0)
   Genes: kb|g.392.peg.4379 or kb|g.392.peg.5368 or kb|g.392.peg.768

12. Tetrahydrofolate:L-glutamate gamma-ligase (ADP-forming) (rxn00689_c0), EC 6.3.2.17
   L-Glutamate + ATP + Tetrahydrofolate -> THF-L-glutamate + ADP + H+ + Phosphate  (cytosol_0)
   Genes: kb|g.392.peg.3981 and kb|g.392.peg.3981

13. 4-amino-4-deoxychorismate pyruvate-lyase (rxn03841_c0), EC 4.1.3.38
   ADC -> Pyruvate + ABEE + H+  (cytosol_0)
   Genes: kb|g.392.peg.4147